One subsystem of AGORA2 Streptococcus mutans TCI 294, a genome-scale metabolic model of Streptococcus mutans TCI 294, version 2.01: 6 reactions and 6 genes.

1. ATP:1D-Myo-Inositol-1, 3, 4, 6-Tetrakisphosphate 5-Phosphotransferase, EC 2.7.1.140
   ATP + myo-inositol 1,3,4,6-tetrakisphosphate(8-) => ADP + proton + myo-inositol 1,3,4,5,6-pentakisphosphate(10-)  (cytosol)
   Genes: KCE_RS0100445 or WP_002262465.1 or KCE_RS0106665
   Rhea 12720; KEGG R03478

2. myo-Inositol-hexakisphosphate 6-phosphohydrolase
   Water + myo-inositol hexakisphosphate(12-) <=> myo-inositol 1,3,4,5,6-pentakisphosphate(10-) + hydrogenphosphate  (cytosol)
   Genes: KCE_RS0105710

3. Myo-Inositol 1-Phosphatase, EC 3.1.3.25
   Water + 1D-myo-inositol 1-phosphate(2-) => myo-inositol + hydrogenphosphate  (cytosol)
   Genes: KCE_RS0105155
   Rhea 27673; KEGG R01185; MetaNetX MNXR101570

4. Myo-Inositol 3-Phosphatase, EC 3.1.3.25
   Water + 1D-myo-inositol 3-phosphate(2-) => myo-inositol + hydrogenphosphate  (cytosol)
   Genes: KCE_RS0105155
   Rhea 30742; KEGG R01187; MetaNetX MNXR101574

5. Myo-Inositol 4-Phosphatase, EC 3.1.3.25
   Water + 1D-myo-inositol 4-phosphate(2-) => myo-inositol + hydrogenphosphate  (cytosol)
   Genes: KCE_RS0105155
   Rhea 30738; KEGG R01186; MetaNetX MNXR101579

6. ATP:1-phosphatidyl-1D-myo-inositol-4-phosphate 5-phosphotransferase
   ATP + 1-phosphatidyl-1D-myo-inositol 4-phosphate(3-) <=> ADP + proton + phosphatidylinositol 4,5-bisphosphate  (cytosol)
   Genes: I6L88_RS05300 [WP_002264792.1]

Subsystem: Inositol phosphate metabolism